Sphingolipid metabolism in Homo sapiens
Subsystem of NCI_H23_Zielinski_2017_core (PhysiCelldFBA/dfba_sbml_models), a genome-scale metabolic model of Homo sapiens. It holds 5 reactions and 5 genes.
The model file names no subsystems; reactions are grouped by the subsystem or pathway that their identifiers have in BiGG, VMH, KEGG or MetaCyc, so a group may be only a fragment of its pathway.

- H+ + Palmitoyl-CoA (n-C16:0CoA) + L-Serine → 3-Dehydrosphinganine + CO2 + CoA in the cytosol. serine C-palmitoyltransferase (EC 2.3.1.50), encoded by SPTLC1 and SPTLC2.
- 3-Dehydrosphinganine + H+ + NADH → NAD+ + Sphinganine in the cytosol. 3-Dehydrosphinganine reductase (EC 1.1.1.102), encoded by KDSR.
- R total Coenzyme A + Sphinganine → CoA + dihydroceramide (homo sapiens) + H+ in the cytosol. dihydrosphingosine N-acyltransferase, no gene assigned.
- dihydroceramide (homo sapiens) + NAD+ → ceramide (homo sapiens) + H+ + NADH in the cytosol. dihydroceramide desaturase, encoded by DEGS1 or DEGS1.
- ceramide (homo sapiens) + Phosphatidylcholine (homo sapiens) → diacylglycerol (homo sapiens) + sphingomyelin (homo sapiens) in the cytosol. Sphingomyelin synthase (homo sapiens), encoded by SGMS1.

Genes: KDSR, DEGS1, SPTLC1, SPTLC2, SGMS1